Fatty Acid Degradation in Saccharomyces cerevisiae S288C
Subsystem of iMM904 (cselig/COBRApy_tools), a genome-scale metabolic model of Saccharomyces cerevisiae S288C. It holds 42 reactions and 7 genes.

1. acetyl CoA C acetyltransferase octanoyl CoA peroxisomal (ACACT4p), EC 2.3.1.16
   3 Oxodecanoyl CoA + CoA => Acetyl CoA + Octanoyl CoA n C80CoA  (peroxisome)
   Genes: POT1

2. fatty acid oxidation octanoyl CoA peroxisomal (FAO80p)
   3 CoA + 3 H2O + 3 NAD+ + 3 O2 + Octanoyl CoA n C80CoA => 4 Acetyl CoA + 3 H + 3 Hydrogen peroxide + 3 Nicotinamide adenine dinucleotide reduced  (peroxisome)
   Genes: FOX2 and POT1 and POX1

3. peroxisomal acyl CoA thioesterase (PTE9x)
   H2O + Octanoyl CoA n C80CoA => CoA + H + octanoate n C80  (peroxisome)
   Genes: TES1

4. acetyl CoA C acyltransferase decanoyl CoA peroxisomal (ACACT5p), EC 2.3.1.16
   3 Oxododecanoyl CoA + CoA => Acetyl CoA + Decanoyl CoA n C100CoA  (peroxisome)
   Genes: POT1

5. acyl CoA oxidase decanoyl CoA peroxisomal (ACOAO4p), EC 1.3.3.6
   Decanoyl CoA n C100CoA + O2 => trans Dec 2 enoyl CoA + Hydrogen peroxide  (peroxisome)
   Genes: POX1

6. 3 hydroxyacyl CoA dehydratase 3 hydroxydecanoyl CoA peroxisomal (ECOAH4p), EC 4.2.1.17
   S 3 Hydroxydecanoyl CoA <=> trans Dec 2 enoyl CoA + H2O  (peroxisome)
   Genes: FOX2

7. peroxisomal acyl CoA thioesterase (PTE10x), EC 3.1.2.2
   Decanoyl CoA n C100CoA + H2O => CoA + Decanoate n C100 + H  (peroxisome)
   Genes: TES1

8. acetyl CoA C acetyltransferase dodecanoyl peroxisomal (ACACT6p), EC 2.3.1.16
   3 Oxotetradecanoyl CoA + CoA => Acetyl CoA + Dodecanoyl CoA n C120CoA  (peroxisome)
   Genes: POT1

9. acyl CoA oxidase dodecanoyl CoA peroxisomal (ACOAO5p), EC 1.3.3.6
   Dodecanoyl CoA n C120CoA + O2 => trans Dodec 2 enoyl CoA + Hydrogen peroxide  (peroxisome)
   Genes: POX1

10. 3 hydroxyacyl CoA dehydratase 3 hydroxydodecanoyl CoA peroxisomal (ECOAH5p), EC 4.2.1.17
   S 3 Hydroxydodecanoyl CoA <=> trans Dodec 2 enoyl CoA + H2O  (peroxisome)
   Genes: FOX2

11. peroxisomal acyl CoA thioesterase (PTE11x), EC 3.1.2.2
   Dodecanoyl CoA n C120CoA + H2O => CoA + Dodecanoate n C120 + H  (peroxisome)
   Genes: TES1

12. acetyl CoA acyltransferase tetradecanoyl CoA peroxisomal (ACACT7p), EC 2.3.1.16
   3 Oxohexadecanoyl CoA + CoA => Acetyl CoA + Tetradecanoyl CoA n C140CoA  (peroxisome)
   Genes: POT1

13. acyl CpA oxidase tetradecanoyl CoA peroxisomal (ACOAO6p), EC 1.3.3.6
   O2 + Tetradecanoyl CoA n C140CoA => Hydrogen peroxide + trans Tetradec 2 enoyl CoA  (peroxisome)
   Genes: POX1

14. 3 hydroxyacyl CoA dehydratase 3 hydroxytetradecanoyl CoA peroxisomal (ECOAH6p), EC 4.2.1.17
   S 3 Hydroxytetradecanoyl CoA <=> H2O + trans Tetradec 2 enoyl CoA  (peroxisome)
   Genes: FOX2

15. peroxisomal acyl CoA thioesterase (PTE7x), EC 3.1.2.2
   H2O + Tetradecanoyl CoA n C140CoA => CoA + H + tetradecanoate n C140  (peroxisome)
   Genes: TES1

16. acetyl CoA acyltransferase hexadecanoyl CoA peroxisomal (ACACT8p), EC 2.3.1.16
   3 Oxooctadecanoyl CoA + CoA => Acetyl CoA + Palmitoyl CoA n C160CoA  (peroxisome)
   Genes: POT1

17. acyl CoA oxidase hexadecanoyl CoA peroxisomal (ACOAO7p), EC 1.3.3.6
   O2 + Palmitoyl CoA n C160CoA => Hydrogen peroxide + trans Hexadec 2 enoyl CoA  (peroxisome)
   Genes: POX1

18. 3 hydroxyacyl CoA dehydratase 3 hydroxyhexadecanoyl CoA peroxisomal (ECOAH7p), EC 4.2.1.17
   S 3 Hydroxyhexadecanoyl CoA <=> H2O + trans Hexadec 2 enoyl CoA  (peroxisome)
   Genes: FOX2

19. peroxisomal acyl CoA thioesterase (PTE2x), EC 3.1.2.2, 3.1.2.22
   H2O + Palmitoyl CoA n C160CoA => CoA + H + Hexadecanoate n C160  (peroxisome)
   Genes: TES1

20. acyl CoA oxidase hexacanoyl CoA peroxisomal (ACOAO9p), EC 1.3.3.6
   Hexacosanoyl CoA n C260CoA + O2 => Hydrogen peroxide + trans Hexacos 2 enoyl CoA  (peroxisome)
   Genes: POX1

21. 3 hydroxyacyl CoA dehydratase 3 hydroxyhexacosyl CoA peroxisomal (ECOAH11p), EC 4.2.1.17
   H2O + trans Hexacos 2 enoyl CoA <=> S 3 Hydroxyhexacosyl CoA  (peroxisome)
   Genes: FOX2

22. 3 hydroxyacyl CoA dehydrogenase 3 oxohexacosyl CoA peroxisomal (HACD10p), EC 1.1.1.35
   S 3 Hydroxyhexacosyl CoA + NAD+ <=> 3 Oxohexacosyl CoA + H + Nicotinamide adenine dinucleotide reduced  (peroxisome)
   Genes: FOX2

23. acetyl CoA acyltransferase tetracosanoyl CoA peroxisomal (ACACT9p), EC 2.3.1.16
   3 Oxohexacosyl CoA + CoA => Acetyl CoA + tetracosanoyl CoA n C240CoA  (peroxisome)
   Genes: POT1

24. fatty acid oxidation tetradecansoyl CoA peroxisomal (FAO240p)
   3 CoA + 3 H2O + 3 NAD+ + 3 O2 + tetracosanoyl CoA n C240CoA => 3 Acetyl CoA + 3 H + 3 Hydrogen peroxide + 3 Nicotinamide adenine dinucleotide reduced + Stearoyl CoA n C180CoA  (peroxisome)
   Genes: FOX2 and POT1 and POX1

25. acyl CoA oxidase octadecanoyl CoA peroxisomal (ACOAO8p), EC 1.3.3.6
   O2 + Stearoyl CoA n C180CoA => Hydrogen peroxide + trans Octadec 2 enoyl CoA  (peroxisome)
   Genes: POX1

26. 3 hydroxyacyl CoA dehydratase 3 hydroxyoctadecanoyl CoA peroxisomal (ECOAH8p), EC 4.2.1.17
   S 3 Hydroxyoctadecanoyl CoA <=> H2O + trans Octadec 2 enoyl CoA  (peroxisome)
   Genes: FOX2

27. peroxisomal acyl CoA thioesterase (PTE8x), EC 3.1.2.2
   H2O + Stearoyl CoA n C180CoA => CoA + H + octadecanoate n C180  (peroxisome)
   Genes: TES1

28. peroxisomal acyl CoA thioesterase (PTE12x)
   H2O + tetracosanoyl CoA n C240CoA => CoA + H + tetracosanoate n C240  (peroxisome)
   Genes: TES1

29. fatty acid oxidation (FAO141p_even)
   6 CoA + 6 H2O + 6 NAD+ + Nicotinamide adenine dinucleotide phosphate reduced + 6 O2 + Tetradecenoyl CoA n C141CoA => 7 Acetyl CoA + 5 H + 6 Hydrogen peroxide + 6 Nicotinamide adenine dinucleotide reduced + NADP+  (peroxisome)
   Genes: (ECI1 and FOX2 and POT1 and POX1 and SPS19) or (DCI1 and FOX2 and POT1 and POX1 and SPS19) or (DCI1 and ECI1 and FOX2 and POT1 and POX1 and SPS19)

30. Fatty acid oxidation (FAO141p_odd)
   6 CoA + 6 H2O + 6 NAD+ + 5 O2 + Tetradecenoyl CoA n C141CoA => 7 Acetyl CoA + 6 H + 5 Hydrogen peroxide + 6 Nicotinamide adenine dinucleotide reduced  (peroxisome)
   Genes: (ECI1 and FOX2 and POT1 and POX1) or (DCI1 and FOX2 and POT1 and POX1)

31. Fatty acid oxidation (FAO161p_even)
   7 CoA + 7 H2O + Hexadecenoyl CoA n C161CoA + 7 NAD+ + Nicotinamide adenine dinucleotide phosphate reduced + 7 O2 => 8 Acetyl CoA + 6 H + 7 Hydrogen peroxide + 7 Nicotinamide adenine dinucleotide reduced + NADP+  (peroxisome)
   Genes: (ECI1 and FOX2 and POT1 and POX1 and SPS19) or (DCI1 and FOX2 and POT1 and POX1 and SPS19) or (DCI1 and ECI1 and FOX2 and POT1 and POX1 and SPS19)

32. Fatty acid oxidation (FAO161p_odd)
   7 CoA + 7 H2O + Hexadecenoyl CoA n C161CoA + 7 NAD+ + 6 O2 => 8 Acetyl CoA + 7 H + 6 Hydrogen peroxide + 7 Nicotinamide adenine dinucleotide reduced  (peroxisome)
   Genes: (ECI1 and FOX2 and POT1 and POX1) or (DCI1 and FOX2 and POT1 and POX1)

33. Fatty acid oxidation (FAO181p_even)
   8 CoA + 8 H2O + 8 NAD+ + Nicotinamide adenine dinucleotide phosphate reduced + 8 O2 + Octadecenoyl CoA n C181CoA => 9 Acetyl CoA + 7 H + 8 Hydrogen peroxide + 8 Nicotinamide adenine dinucleotide reduced + NADP+  (peroxisome)
   Genes: (ECI1 and FOX2 and POT1 and POX1 and SPS19) or (DCI1 and FOX2 and POT1 and POX1 and SPS19) or (DCI1 and ECI1 and FOX2 and POT1 and POX1 and SPS19)

34. Fatty acid oxidation (FAO181p_odd)
   8 CoA + 8 H2O + 8 NAD+ + 7 O2 + Octadecenoyl CoA n C181CoA => 9 Acetyl CoA + 8 H + 7 Hydrogen peroxide + 8 Nicotinamide adenine dinucleotide reduced  (peroxisome)
   Genes: (ECI1 and FOX2 and POT1 and POX1) or (DCI1 and FOX2 and POT1 and POX1)

35. Fatty acid oxidation (FAO182p_eveneven)
   8 CoA + 8 H2O + 8 NAD+ + 2 Nicotinamide adenine dinucleotide phosphate reduced + 8 O2 + Octadecynoyl CoA n C182CoA => 9 Acetyl CoA + 6 H + 8 Hydrogen peroxide + 8 Nicotinamide adenine dinucleotide reduced + 2 NADP+  (peroxisome)
   Genes: (DCI1 and FOX2 and POT1 and POX1 and SPS19) or (ECI1 and FOX2 and POT1 and POX1 and SPS19) or (DCI1 and ECI1 and FOX2 and POT1 and POX1 and SPS19)

36. Fatty acid oxidation (FAO182p_evenodd)
   8 CoA + 8 H2O + 8 NAD+ + Nicotinamide adenine dinucleotide phosphate reduced + 7 O2 + Octadecynoyl CoA n C182CoA => 9 Acetyl CoA + 7 H + 7 Hydrogen peroxide + 8 Nicotinamide adenine dinucleotide reduced + NADP+  (peroxisome)
   Genes: (ECI1 and FOX2 and POT1 and POX1 and SPS19) or (DCI1 and FOX2 and POT1 and POX1 and SPS19)

37. Fatty acid oxidation (FAO182p_oddodd)
   8 CoA + 8 H2O + 8 NAD+ + 6 O2 + Octadecynoyl CoA n C182CoA => 9 Acetyl CoA + 8 H + 6 Hydrogen peroxide + 8 Nicotinamide adenine dinucleotide reduced  (peroxisome)
   Genes: (ECI1 and FOX2 and POT1 and POX1) or (DCI1 and FOX2 and POT1 and POX1)

38. 3 hydroxyacyl CoA dehydrogenase 3 oxodecanoyl CoA peroxisomal (HACD4p), EC 1.1.1.35
   3 Oxodecanoyl CoA + H + Nicotinamide adenine dinucleotide reduced <=> S 3 Hydroxydecanoyl CoA + NAD+  (peroxisome)
   Genes: FOX2

39. 3 hydroxyacyl CoA dehydrogenase 3 oxodecanoyl CoA peroxisomal (HACD5p), EC 1.1.1.35
   3 Oxododecanoyl CoA + H + Nicotinamide adenine dinucleotide reduced <=> S 3 Hydroxydodecanoyl CoA + NAD+  (peroxisome)
   Genes: FOX2

40. 3 Hydroxyacyl CoA dehydrogenase 3 oxotetradecanoyl CoA peroxisomal (HACD6p), EC 1.1.1.35
   3 Oxotetradecanoyl CoA + H + Nicotinamide adenine dinucleotide reduced <=> S 3 Hydroxytetradecanoyl CoA + NAD+  (peroxisome)
   Genes: FOX2

41. 3 hydroxyacyl CoA dehydrogenase 3 oxohexadecanoyl CoA peroxisomal (HACD7p), EC 1.1.1.35
   3 Oxohexadecanoyl CoA + H + Nicotinamide adenine dinucleotide reduced <=> S 3 Hydroxyhexadecanoyl CoA + NAD+  (peroxisome)
   Genes: FOX2

42. 3 hydroxyacyl CoA dehydrogenase 3 oxooctadecanoyl CoA peroxisomal (HACD8p), EC 1.1.1.35
   3 Oxooctadecanoyl CoA + H + Nicotinamide adenine dinucleotide reduced <=> S 3 Hydroxyoctadecanoyl CoA + NAD+  (peroxisome)
   Genes: FOX2